One subsystem of Gut microbiome atlas model msp_0578, a genome-scale metabolic model of [Clostridium] sp. CAG:269 (metagenomic species pangenome msp_0578): 11 reactions.
The model file names no subsystems; reactions are grouped by the subsystem or pathway that their identifiers have in BiGG, VMH, KEGG or MetaCyc, so a group may be only a fragment of its pathway.

1. UDP-N-acetylmuramoyl-L-alanyl-D-glutamyl-L-lysine:alanyl-D-alanine, EC 6.3.2.10
   ATP + Ala-Ala + UDP-N-acetylmuramoyl-L-alanyl-D-glutamyl-L-lysine → ADP + Phosphate + H+ + UDP-N-acetylmuramoyl-L-alanyl-D-glutamyl-L-lysyl-D-alanyl-D-alanine  (cytosol)

2. UDP-N-acetylmuramoyl-L-alanyl-D-glutamyl-L-lysine:alanyl-D-alanine, EC 6.3.2.10
   ATP + Ala-Ala + UDP-N-acetylmuramoyl-L-alanyl-gamma-D-glutamyl-L-lysine → ADP + Phosphate + H+ + UDPMurAc(oyl-L-Ala-D-gamma-Glu-L-Lys-D-Ala-D-Ala)  (cytosol)

3. UDPMurAc(oyl-L-Ala-D-gamma-Glu-L-Lys-D-Ala-D-Ala):undecaprenyl-, EC 2.7.8.13
   Undecaprenylphosphate + UDPMurAc(oyl-L-Ala-D-gamma-Glu-L-Lys-D-Ala-D-Ala) ⇌ UMP + MurAc(oyl-L-Ala-D-gamma-Glu-L-Lys-D-Ala-D-Ala)-diphospho- undecaprenol  (cytosol)

4. UDPMurAc(oyl-L-Ala-D-gamma-Glu-L-Lys-D-Ala-D-Ala):undecaprenyl-, EC 2.7.8.13
   Undecaprenylphosphate + UDP-N-acetylmuramoyl-L-alanyl-D-glutamyl-6-carboxy-L-lysyl-D-alanyl- D-alanine ⇌ UMP + Undecaprenyl-diphospho-N-acetylmuramoyl-L-alanyl-D-glutamyl-meso-2-6-diaminopimeloyl-D-alanyl-D-alanine  (cytosol)

5. UDP-N-acetylglucosamine-N-acetylmuramyl-(pentapeptide)pyrophosphoryl-undecaprenol N-acetylglucosamine transferase, EC 2.4.1.227
   UDP-N-acetylglucosamine + Undecaprenyl-diphospho-N-acetylmuramoyl-L-alanyl-D-glutamyl-meso-2-6-diaminopimeloyl-D-alanyl-D-alanine ⇌ UDP + Undecaprenyl-diphospho-N-acetylmuramoyl--N-acetylglucosamine-L-ala-D-glu-meso-2-6-diaminopimeloyl-D-ala-D-ala  (cytosol)

6. UDP-N-acetylglucosamine-N-acetylmuramyl-(pentapeptide)pyrophosphoryl-undecaprenol N-acetylglucosamine transferase, EC 2.4.1.227
   UDP-N-acetylglucosamine + MurAc(oyl-L-Ala-D-gamma-Glu-L-Lys-D-Ala-D-Ala)-diphospho- undecaprenol ⇌ UDP + Undecaprenyl-diphospho-N-acetylmuramoyl-(N-acetylglucosamine)-L-alanyl-gamma-D-glutamyl-L-lysyl-D-alanyl-D-alanine  (cytosol)

7. Undecaprenyl-diphospho-N-acetylmuramoyl-(N-acetylglucosamine)-, EC 6.3.1.2
   ATP + NH3 + Undecaprenyl-diphospho-N-acetylmuramoyl-(N-acetylglucosamine)-L-alanyl-gamma-D-glutamyl-L-lysyl-D-alanyl-D-alanine → ADP + Phosphate + H+ + Undecaprenyl-diphospho-N-acetylmuramoyl-(N-acetylglucosamine)-L-alanyl-D-isoglutaminyl-L-lysyl-D-alanyl-D-alanine  (cytosol)

8. glycyl-tRNA:undecaprenyl-diphospho-N-acetylmuramoyl-(N-acetylglucosamine)-L-alanyl-D-isoglutaminyl-L-lysyl-D-alanyl-D-alanine N6-glycyltransferase, EC 2.3.2.-
   Undecaprenyl-diphospho-N-acetylmuramoyl-(N-acetylglucosamine)-L-alanyl-D-isoglutaminyl-L-lysyl-D-alanyl-D-alanine + Glycyl-tRNA(Gly) ⇌ tRNA(Gly) + Und-PP-MurNAc-(GlcNAc)-L-Ala-D-isoglutaminyl-L-Lys-(Gly)-D-Ala-D-Ala  (cytosol)

9. L-alanyl-tRNA:undecaprenyl-diphospho-N-acetylmuramoyl-(N-acetylglucosamine)-L-alanyl-gamma-D-glutamyl-L-lysyl-D-alanyl-D-alanine N6-alanyltransferase, EC 2.3.2.10
   Undecaprenyl-diphospho-N-acetylmuramoyl-(N-acetylglucosamine)-L-alanyl-gamma-D-glutamyl-L-lysyl-D-alanyl-D-alanine + L-Alanyl-tRNA ⇌ tRNA(Ala) + Undecaprenyl-diphospho-N-acetylmuramoyl-(N-acetylglucosamine)-L-alanyl-gamma-D-glutamyl-L-lysyl-(L-alanyl)-D-alanyl-D-alanine  (cytosol)

10. ATP:undecaprenol phosphotransferase, EC 2.7.1.66
   ATP + Undecaprenol → ADP + Undecaprenylphosphate  (cytosol)

11. Undecaprenyl-diphosphate phosphohydrolase, EC 3.6.1.27
   H2O + Bactoprenyl diphosphate → Phosphate + H+ + Undecaprenylphosphate  (cytosol)

Subsystem: Peptidoglycan biosynthesis